Path2Models BMID000000141794: Phenylalanine, tyrosine and tryptophan biosynthesis
Organism: Halanaerobium sp. (strain sapolanicus)
29 reactions and 46 genes.
The model assigns no subsystems; reactions are grouped by the KEGG pathway of their KEGG reaction, so a group may be only a fragment of its pathway. Arrows are two-way because the pipeline did not curate directions.

1. L-serine hydro-lyase [adding 1-C-(indol-3-yl)glycerol 3-phosphate; L-tryptophan and glyceraldehyde-3-phosphate-forming], EC 4.2.1.20
   H2O + D-glyceraldehyde 3-phosphate + L-tryptophan zwitterion <=> L-serine + (1S,2R)-1-C-(indol-3-yl)glycerol 3-phosphate(2-)  (intracellular)
   Genes: Halsa_1239 or Halsa_2153 or Halsa_2154 or MetaCyc_GHYV_1252_MONOMER or MetaCyc_GHYV_2220_MONOMER or MetaCyc_GHYV_2219_MONOMER

2. (1S,2R)-1-C-(indol-3-yl)glycerol 3-phosphate D-glyceraldehyde-3-phosphate-lyase, EC 4.1.2.8, 4.2.1.20
   indole + D-glyceraldehyde 3-phosphate <=> (1S,2R)-1-C-(indol-3-yl)glycerol 3-phosphate(2-)  (intracellular)
   Genes: Halsa_2153 or MetaCyc_GHYV_667_MONOMER or MetaCyc_GHYV_1252_MONOMER or MetaCyc_GHYV_2220_MONOMER or MetaCyc_GHYV_2219_MONOMER

3. 1-(2-Carboxyphenylamino)-1-deoxy-D-ribulose-5-phosphate carboxy-lyase(cyclizing), EC 4.1.1.48
   H(+) + 1-(2-carboxylatophenylamino)-1-deoxy-D-ribulose 5-phosphate(3-) <=> CO(2) + H2O + (1S,2R)-1-C-(indol-3-yl)glycerol 3-phosphate(2-)  (intracellular)
   Genes: Halsa_2156 or MetaCyc_GHYV_2222_MONOMER

4. prephenate hydro-lyase (decarboxylating; phenylpyruvate-forming), EC 1.3.1.12, 4.2.1.51, 4.2.1.91
   H(+) + prephenate <=> CO(2) + H2O + keto-phenylpyruvate  (intracellular)
   Genes: Halsa_0365 or MetaCyc_GHYV_374_MONOMER

5. L-arogenate hydro-lyase (decarboxylating; L-phenylalanine-forming), EC 4.2.1.51, 4.2.1.91
   H(+) + L-arogenate(1-) <=> CO(2) + H2O + L-phenylalanine  (intracellular)
   Genes: Halsa_0365

6. Prephenate:NAD+ oxidoreductase(decarboxylating), EC 1.3.1.12, 1.3.1.43, 1.3.1.52
   prephenate + NAD(+) <=> NADH(2-) + CO(2) + 3-(4-hydroxyphenyl)pyruvate  (intracellular)
   Genes: Halsa_0367 or MetaCyc_GHYV_376_MONOMER

7. L-tyrosine:2-oxoglutarate aminotransferase, EC 2.6.1.1, 2.6.1.5, 2.6.1.57, 2.6.1.9
   2-oxoglutarate + L-tyrosine zwitterion <=> 3-(4-hydroxyphenyl)pyruvate + L-glutamate  (intracellular)
   Genes: Halsa_1396 or Halsa_0369 or Halsa_2268

8. Prephenate:NADP+ oxidoreductase(decarboxylating), EC 1.3.1.13, 1.3.1.43
   CO(2) + 3-(4-hydroxyphenyl)pyruvate + NADPH <=> NADP(+) + prephenate  (intracellular)
   Genes: Halsa_0367

9. Shikimate:NADP+ 3-oxidoreductase, EC 1.1.1.25, 1.1.1.282
   H(+) + NADPH + 3-Dehydroshikimate <=> NADP(+) + shikimate  (intracellular)
   Genes: Halsa_1449 or MetaCyc_GHYV_1470_MONOMER

10. ATP:shikimate 3-phosphotransferase, EC 2.7.1.71
   H(+) + 3-phosphoshikimate + ADP <=> ATP + shikimate  (intracellular)
   Genes: Halsa_1405 or MetaCyc_GHYV_1426_MONOMER

11. Shikimate:pyrroloquinoline-quinone 3-oxidoreductase, EC 1.1.5.8, 1.1.99.25
   3-Dehydroshikimate + pyrroloquinoline quinol(3-) <=> pyrroloquinoline quinone + shikimate  (intracellular)
   Genes: Halsa_1449

12. shikimate:NAD+ 3-oxidoreductase, EC 1.1.1.-, 1.1.1.25, 1.1.1.282
   H(+) + NADH(2-) + 3-Dehydroshikimate <=> shikimate + NAD(+)  (intracellular)
   Genes: Halsa_1449

13. L-phenylalanine:NAD+ oxidoreductase (deaminating), EC 1.4.1.20, 1.4.1.9
   H2O + NAD(+) + L-phenylalanine <=> H(+) + NADH(2-) + NH4(+) + keto-phenylpyruvate  (intracellular)
   Genes: Halsa_0369 or Halsa_1396 or Halsa_2268

14. chorismate pyruvate-lyase (amino-accepting; anthranilate-forming), EC 4.1.3.27
   H(+) + anthranilate + H2O + pyruvate <=> NH4(+) + chorismate(2-)  (intracellular)
   Genes: Halsa_0131 or Halsa_2158 or Halsa_2159

15. 5-O-(1-Carboxyvinyl)-3-phosphoshikimate phosphate-lyase (chorismate-forming), EC 4.2.3.5
   chorismate(2-) + phosphate <=> 5-O-(1-carboxylatovinyl)-3-phosphonatoshikimate  (intracellular)
   Genes: Halsa_0266 or Halsa_0371 or MetaCyc_GHYV_272_MONOMER or MetaCyc_GHYV_380_MONOMER

16. Phosphoenolpyruvate:3-phosphoshikimate 5-O-(1-carboxyvinyl)-transferase, EC 2.5.1.19
   3-phosphoshikimate + phosphoenolpyruvate <=> 5-O-(1-carboxylatovinyl)-3-phosphonatoshikimate + phosphate  (intracellular)
   Genes: Halsa_0368 or MetaCyc_GHYV_377_MONOMER

17. Chorismate pyruvate-lyase (amino-accepting), EC 4.1.3.27
   H(+) + anthranilate + pyruvate + L-glutamate <=> chorismate(2-) + L-glutamine zwitterion  (intracellular)
   Genes: Halsa_0131 or Halsa_2158 or Halsa_2159 or MetaCyc_GHYV_139_MONOMER or MetaCyc_GHYV_2224_MONOMER or MetaCyc_GHYV_2225_MONOMER

18. Chorismate pyruvatemutase, EC 5.4.99.5
   chorismate(2-) <=> prephenate  (intracellular)
   Genes: Halsa_1547 or MetaCyc_GHYV_1580_MONOMER

19. L-Phenylalanine:oxygen oxidoreductase (deaminating), EC 1.4.3.2
   H2O + dioxygen + L-phenylalanine <=> NH4(+) + keto-phenylpyruvate + hydrogen peroxide  (intracellular)
   Genes: Halsa_0369 or Halsa_1396 or Halsa_2268

20. L-Tyrosine:oxygen oxidoreductase (deaminating), EC 1.4.3.2
   H(+) + H2O + dioxygen + L-tyrosine zwitterion <=> H(+) + NH4(+) + 3-(4-hydroxyphenyl)pyruvate + hydrogen peroxide  (intracellular)
   Genes: Halsa_0369 or Halsa_1396 or Halsa_2268

21. L-tyrosine:pyruvate aminotransferase, EC 2.6.1.58
   pyruvate + L-tyrosine zwitterion <=> 3-(4-hydroxyphenyl)pyruvate + L-alanine zwitterion  (intracellular)
   Genes: Halsa_0369 or Halsa_1396 or Halsa_2268

22. L-phenylalanine:pyruvate aminotransferase, EC 2.6.1.58
   pyruvate + L-phenylalanine <=> keto-phenylpyruvate + L-alanine zwitterion  (intracellular)
   Genes: Halsa_0369 or Halsa_1396 or Halsa_2268

23. L-Phenylalanine:2-oxoglutarate aminotransferase, EC 2.6.1.1, 2.6.1.24, 2.6.1.42, 2.6.1.5, 2.6.1.57, 2.6.1.58, 2.6.1.60, 2.6.1.7, 2.6.1.9
   2-oxoglutarate + L-phenylalanine <=> keto-phenylpyruvate + L-glutamate  (intracellular)
   Genes: Halsa_0369 or Halsa_2268 or Halsa_1396

24. L-serine hydro-lyase (adding indole; L-tryptophan-forming), EC 4.2.1.122, 4.2.1.20
   H2O + L-tryptophan zwitterion <=> indole + L-serine  (intracellular)
   Genes: Halsa_1239 or Halsa_2154 or Halsa_2153 or MetaCyc_GHYV_1252_MONOMER or MetaCyc_GHYV_2220_MONOMER or MetaCyc_GHYV_2219_MONOMER

25. Phosphoenolpyruvate:D-erythrose-4-phosphate C-(1-carboxyvinyl)transferase (phosphate hydrolysing, 2-carboxy-2-oxoethyl-forming), EC 2.5.1.54, 4.1.2.15
   H2O + D-erythrose 4-phosphate(2-) + phosphoenolpyruvate <=> 7-phospho-2-dehydro-3-deoxy-D-arabino-heptonate + phosphate  (intracellular)
   Genes: Halsa_0366 or Halsa_0370 or MetaCyc_GHYV_375_MONOMER or MetaCyc_GHYV_379_MONOMER

26. 2-Dehydro-3-deoxy-D-arabino-heptonate 7-phosphate phosphate-lyase (cyclyzing), EC 4.2.3.4, 4.6.1.3
   (-)-3-dehydroquinate + phosphate <=> 7-phospho-2-dehydro-3-deoxy-D-arabino-heptonate  (intracellular)
   Genes: Halsa_1405 or MetaCyc_GHYV_1426_MONOMER

27. N-(5-Phospho-D-ribosyl)anthranilate:pyrophosphate phosphoribosyl-transferase, EC 2.4.2.18
   anthranilate + 5-phosphoribosyl diphosphate <=> diphosphate(3-) + N-(5-phosphonato-beta-D-ribosyl)anthranilate  (intracellular)
   Genes: Halsa_0268 or Halsa_2157 or MetaCyc_GHYV_274_MONOMER or MetaCyc_GHYV_2223_MONOMER

28. N-(5-Phospho-beta-D-ribosyl)anthranilate ketol-isomerase, EC 5.3.1.24
   N-(5-phosphonato-beta-D-ribosyl)anthranilate <=> 1-(2-carboxylatophenylamino)-1-deoxy-D-ribulose 5-phosphate(3-)  (intracellular)
   Genes: Halsa_2155 or MetaCyc_GHYV_2221_MONOMER

29. 3-Dehydroquinate hydro-lyase, EC 4.2.1.10
   H2O + 3-Dehydroshikimate <=> (-)-3-dehydroquinate  (intracellular)
   Genes: Halsa_1404 or MetaCyc_GHYV_1425_MONOMER

Genes: Halsa_1239, Halsa_2153, Halsa_2154, MetaCyc_GHYV_1252_MONOMER, MetaCyc_GHYV_2220_MONOMER, MetaCyc_GHYV_2219_MONOMER, Halsa_1396, Halsa_0369, Halsa_2268, Halsa_0366, Halsa_0370, MetaCyc_GHYV_375_MONOMER, MetaCyc_GHYV_379_MONOMER, Halsa_0266, Halsa_0371, MetaCyc_GHYV_272_MONOMER, MetaCyc_GHYV_380_MONOMER, MetaCyc_GHYV_667_MONOMER, Halsa_2156, MetaCyc_GHYV_2222_MONOMER, Halsa_2155, MetaCyc_GHYV_2221_MONOMER, Halsa_0268, Halsa_2157, MetaCyc_GHYV_274_MONOMER, MetaCyc_GHYV_2223_MONOMER, Halsa_0131, Halsa_2158, Halsa_2159, MetaCyc_GHYV_139_MONOMER, MetaCyc_GHYV_2224_MONOMER, MetaCyc_GHYV_2225_MONOMER, Halsa_1547, MetaCyc_GHYV_1580_MONOMER, Halsa_0365, MetaCyc_GHYV_374_MONOMER, Halsa_0367, MetaCyc_GHYV_376_MONOMER, Halsa_0368, MetaCyc_GHYV_377_MONOMER, Halsa_1405, MetaCyc_GHYV_1426_MONOMER, Halsa_1449, MetaCyc_GHYV_1470_MONOMER, Halsa_1404, MetaCyc_GHYV_1425_MONOMER